Pathway: Glutathione metabolism - Rickettsia rickettsii Colombia
KEGG pathway rrc00480
Organism: Rickettsia rickettsii Colombia (Prokaryotes > Bacteria > Alphaproteobacteria > Rickettsia)
Genes are placed on KEGG's reference pathway by orthology. The organism may not use every step.
Class: Metabolism > Metabolism of other amino acids

[Reactions]
Cys-Gly => Glycine + L-Cysteine. Cys-Gly + H2O <=> L-Cysteine + Glycine (R00899, EC 3.4.11.1). Catalysed by leucyl aminopeptidase: RPL_01035.
RX + Glutathione => R-S-Glutathione. RX + Glutathione <=> Halide + R-S-Glutathione (R03522, EC 2.5.1.18). Catalysed by glutathione S-transferase: RPL_03830.
R-S-Cysteinylglycine => S-Substituted L-cysteine + Glycine. R-S-Cysteinylglycine + H2O <=> S-Substituted L-cysteine + Glycine (R04951, EC 3.4.11.1). Catalysed by leucyl aminopeptidase: RPL_01035.
NADP+ => NADPH. Isocitrate + NADP+ <=> 2-Oxoglutarate + CO2 + NADPH + H+ (R00267, EC 1.1.1.42). Catalysed by isocitrate dehydrogenase: RPL_01990.
